One subsystem of CC (cumbof/muODE), a genome-scale metabolic model of an organism or community that the file does not name: 7 reactions and 2 genes.

reaction | equation | compartment | EC | gene rule | PMID
pyruvate:NAD+ 2-oxidoreductase (CoA-acetylating) | Pyruvate + NAD + CoA → CO2 + NADH + Acetyl-CoA | cytosol | 1.8.1.4 | CP102277_1_808 | -
glycine synthase | NAD + Glycine + Tetrahydrofolate → CO2 + NADH + NH3 + 5-10-Methylenetetrahydrofolate | cytosol | 1.4.4.2 | CP102277_1_805 | -
Dihydrolipoamide:NAD+ oxidoreductase | NAD + Dihydrolipoamide ⇌ H+ + NADH + Lipoamide | cytosol | 1.8.1.4 | CP102277_1_808 | -
2-oxoadipate dehydrogenase complex | H+ + NAD + CoA + 2-Oxoadipate → CO2 + NADH + Glutaryl-CoA | cytosol | 1.8.1.4 | CP102277_1_808 | -
dihydrolipoylprotein:NAD+ oxidoreductase | NAD + Dihydrolipolprotein ⇌ H+ + NADH + Lipoylprotein | cytosol | 1.8.1.4 | CP102277_1_808 | -
2-Oxoglutarate dehydrogenase complex | NAD + 2-Oxoglutarate + CoA → CO2 + NADH + Succinyl-CoA | cytosol | 1.8.1.4 | CP102277_1_808 | -
enzyme N6-(dihydrolipoyl)lysine:NAD+ oxidoreductase | NAD + Dihydrolipoamide-E ⇌ H+ + NADH + Enzyme N6-(lipoyl)lysine | cytosol | 1.8.1.4 | CP102277_1_808 | -

Genes: CP102277_1_808, CP102277_1_805

Subsystem: 2-oxoisovalerate decarboxylation to isobutanoyl-CoA